AGORA2 Helicobacter pylori Hp H 45, a genome-scale metabolic model of Helicobacter pylori Hp H 45: subsystems with one or two reactions
Reactions are grouped by the subsystem they have in other AGORA2 strains.

Ascorbate and aldarate metabolism
- 2-Dehydro-3-deoxy-L-pentonate → 2,5-Dioxopentanoate + H2O in the cytoplasm. 2-Dehydro-3-deoxy-L-arabinonate hydro-lyase (EC 4.2.1.43), encoded by WP_000659817.1 or AYS09_RS07635.
- L-gulono-1,4-lactone + H2O ⇌ L-gulonate + H+ in the cytoplasm. L-Gulono-1,4-lactone lactonohydrolase, encoded by WP_000174013.1.

Benzoate degradation
- 2-Hydroxymuconate ⇌ 4-Oxalocrotonate in the cytoplasm. 4-oxalocrotonate tautomerase (EC 5.3.2.6), encoded by AYS09_RS04755.

Butanoate metabolism
- 2-Oxoglutarate + H+ + NADH ⇌ 2-hydroxyglutarate + NAD+ in the cytoplasm. 2-hydroxyglutarate dehydrogenase (EC 1.1.99.2), encoded by WP_000285102.1.

Zeatin biosynthesis
- ATP + Dimethylallyl diphosphate + H+ ⇌ Isopentenyladenosine-5-triphosphate + Diphosphate in the cytoplasm. 2-Isopentenyl-diphosphate:ATP delta2-isopentenyltransferase, encoded by AYS09_RS05470 or WP_000636117.1.
- ADP + Dimethylallyl diphosphate + H+ ⇌ Isopnetenyladenosine-5-diphosphate + Diphosphate in the cytoplasm. 2-Isopentenyl-diphosphate:ADP delta2-isopentenyltransferase, encoded by WP_000636117.1 or AYS09_RS05470.

Carbon fixation pathways in prokaryotes
- 3-hydroxypropanoyl-CoA(4-) ⇌ H2O + acryloyl-CoA(4-) in the cytoplasm. 3-Hydroxypropionyl-CoA hydro-lyase, encoded by WP_001124056.1 or AYS09_RS02210.

Aminobenzoate degradation
- 4-hydroxybenzoate + H+ ⇌ CO2 + Phenol in the cytoplasm. 4 hydroxybenzoate carboxy lyase phenol forming, encoded by WP_000226221.1.
- Benzamide + H2O → benzoate + Ammonium in the cytoplasm. Acylamide aminohydrolase (EC 3.5.1.4), encoded by AYS09_RS00935.

Plant polysaccharide degradation
- Apigenin 7-O-beta-D-glucoside + UDP-apiose ⇌ Apigenin 7-O-[beta-D-apiosyl-(1->2)-beta-D-glucoside] + H+ + UDP in the cytoplasm. UDP-apiose:apigenin 7-O-beta-D-glucoside 2-O-beta-D-apiofuranosyltransferase, encoded by AYS09_RS00870.

Nucleotide salvage pathway
- Adenine + 5-Phospho-alpha-D-ribose 1-diphosphate → AMP + Diphosphate in the cytoplasm. Adenine Phosphoribosyltransferase (EC 2.4.2.7, 2.4.2.8), encoded by WP_001006106.1 or AYS09_RS03020.
- Guanine + 5-Phospho-alpha-D-ribose 1-diphosphate → GMP + Diphosphate in the cytoplasm. Guanine Phosphoribosyltransferase (EC 2.4.2.22, 2.4.2.7, 2.4.2.8), encoded by AYS09_RS03840.

Atrazine degradation
- Biuret + H2O ⇌ Allophanate + Ammonium in the cytoplasm. biuret amidohydrolase, encoded by AYS09_RS04140 or WP_001185799.1.
- Biuret + H2O + H+ ⇌ CO2 + Ammonium + Urea in the cytoplasm. Biuret amidohydrolase, encoded by AYS09_RS04140 or WP_001185799.1.

Transport, extracellular
- Benzamide [extracellular] ⇌ Benzamide [periplasm]. Benzamide diffusion extracellular to periplasm, no gene assigned.

C5-branched dibasic acid metabolism
- (3S)-Citryl-CoA ⇌ Acetyl-CoA + H+ + Oxaloacetate in the cytoplasm. (3S)-citryl-CoA oxaloacetate-lyase (acetyl-CoA-forming), encoded by AYS09_RS00930 or WP_000208805.1.

Oxidative phosphorylation
- 2 Ferrocytochrome C + Hydrogen peroxide + 2 H+ → 2 Ferricytochrome c + 2 H2O in the cytoplasm. Cytochrome c peroxidase (EC 1.11.1.5), encoded by WP_000881265.1.
- H2O + Diphosphate → H+ + 2 phosphate in the cytoplasm. Inorganic Diphosphatase (EC 3.6.1.1), encoded by WP_001046991.1 or AYS09_RS03270.

Squalene and cholesterol synthesis
- (R)-5-Diphosphomevalonate + ATP → ADP + CO2 + Isopentenyl diphosphate + phosphate in the cytoplasm. Diphosphomevalonate Decarboxylase, Cytosol, encoded by WP_001883696.1.
- Farnesyl diphosphate ⇌ alpha-Farnesene + Diphosphate in the cytoplasm. (2E,6E)-farnesyl-diphosphate diphosphate-lyase(alpha-farnesene-forming), encoded by AYS09_RS03485 or WP_001093966.1.

tRNA Charging
- L-Glutamyl-tRNA(Glu) + H+ + NADPH → L-Glutamate 1-semialdehyde + NADP+ + tRNA (Glu) in the cytoplasm. glutamyl-tRNA reductase (EC 1.2.1.70), encoded by WP_000418370.1 or AYS09_RS00660.
- ATP + L-glutamate + tRNA (Glu) → AMP + L-Glutamyl-tRNA(Glu) + Diphosphate in the cytoplasm. Glutamyl-tRNA synthetase (EC 6.1.1.17), encoded by AYS09_RS01745.

Glyoxylate and dicarboxylate metabolism
- glycolate + O2 → glyoxylate + Hydrogen peroxide in the cytoplasm. Glycolate oxidase (EC 1.1.3.15), encoded by AYS09_RS02690.
- O2 + (S)-2-Hydroxy acid ⇌ 2-Oxocarboxylate + Hydrogen peroxide in the cytoplasm. (S)-2-Hydroxy-acid:oxygen 2-oxidoreductase, encoded by AYS09_RS02690.

Geraniol degradation
- H2O + NAD+ + trans-Citral ⇌ Geranic acid + 2 H+ + NADH in the cytoplasm. geranial:NAD+ oxidoreductase, encoded by AYS09_RS05225 or WP_000860958.1.

Sphingolipid metabolism
- H2O + sphingomyelin betaine → choline phosphate(1-) + N-acylsphingosine + H+ in the cytoplasm. Sphingomyelin Phosphodiesterase (EC 3.1.4.12), encoded by WP_001228618.1 or AYS09_RS00015.

Selenoamino acid metabolism
- H2O + selenomethionine ⇌ 2-Oxobutanoate + Methaneselenol + Ammonium in the cytoplasm. Cystathionine Gamma-Lyase (EC 4.4.1.1), encoded by 992050.3.5.peg.
- Selenohomocysteine + L-serine → H2O + Selenocystathionine in the cytoplasm. Selanocystathionine Beta-Synthase (EC 4.2.1.22), encoded by AYS09_RS00030.

Histidine metabolism
- H2O + Indole-3-acetamide → indole-3-acetate + Ammonium in the cytoplasm. iad[c] amidohydrolase (EC 3.5.1.4), encoded by AYS09_RS00935.
- 4-Imidazolone-5-propanoate + H2O → N-Formimidoyl-L-glutamate + H+ in the cytoplasm. Imidazolonepropionase (EC 3.5.2.7), encoded by AYS09_RS07075 or WP_000604496.1.

Taurine and hypotaurine metabolism
- L-cysteate(1-) + H+ → CO2 + Taurine in the cytoplasm. 3-Sulfoalanine Carboxy-Lyase (EC 4.1.1.15, 4.1.1.29), encoded by AYS09_RS01855 or WP_001158574.1.
- L-arginine + Taurine ⇌ Ornithine + Taurocyamine in the cytoplasm. L-arginine:taurine amidinotransferase, encoded by WP_001155100.1 or AYS09_RS06850.

Histone phosphorylation
- Protein serine ⇌ [Protein]-D-serine in the cytoplasm. [Protein]-L-serine epimerase, encoded by WP_000690355.1 or AYS09_RS02910.

Limonene and pinene degradation
- cis-2-Methyl-5-isopropylhexa-2,5-dienal + H2O + NAD+ ⇌ cis-2-Methyl-5-isopropylhexa-2,5-dienoic acid + 2 H+ + NADH in the cytoplasm. cis-2-Methyl-5-isopropylhexa-2,5-dienal dehydrogenase, encoded by AYS09_RS05225 or WP_000860958.1.
- H2O + NAD+ + trans-2-Methyl-5-isopropylhexa-2,5-dienal ⇌ 2 H+ + NADH + trans-2-Methyl-5-isopropylhexa-2,5-dienoic acid in the cytoplasm. trans-2-Methyl-5-isopropylhexa-2,5-dienal dehydrogenase, encoded by WP_000860958.1 or AYS09_RS05225.

Naphthalene degradation
- 2-Methylnaphthalene + Fumarate → Naphthyl-2-methyl-succinic acid in the cytoplasm. Spore photoproduct lyase (EC 4.1.99.-), encoded by WP_000601433.1.

Cyanoamino acid metabolism
- (Z)-Phenylacetaldehyde oxime ⇌ Benzyl cyanide + H2O in the cytoplasm. (Z)-phenylacetaldehyde-oxime hydro-lyase, encoded by AYS09_RS04840 or WP_000917924.1.

Vitamin A metabolism
- NAD+ + All-trans-Retinol ⇌ H+ + NADH + All-trans-Retinal in the cytoplasm. Retinol Dehydrogenase (All-Trans) (EC 1.1.1.1, 1.1.1.105), encoded by AYS09_RS02230.
- All-trans-Retinol ⇌ 11-cis-retinol in the cytoplasm. Retinol Isomerase (11-Cis) (EC 5.2.1.7), encoded by WP_000161003.1.

Starch and sucrose metabolism
- 2 Sucrose ⇌ 1F-beta-D-Fructosylsucrose + D-glucose in the cytoplasm. Sucrose:sucrose 1F-beta-D-fructosyltransferase, encoded by WP_000559471.1.

Isoquinoline alkaloid biosynthesis
- S-Adenosyl-L-methionine + Phospholipid olefinic fatty acid ⇌ S-Adenosyl-L-homocysteine + H+ + Phospholipid methylene fatty acid in the cytoplasm. S-Adenosyl-L-methionine:unsaturated-phospholipid methyltransferase, encoded by AYS09_RS06790.

Others
- H2O + Peptide-L-methionine + Oxidized thioredoxin ⇌ Peptide-L-methionine (R)-S-oxide + Reduced thioredoxin in the cytoplasm. Peptide-methionine thioredoxin-disulfide S-oxidoreductase, encoded by WP_000866608.1 or AYS09_RS00585.

Bile acid synthesis
- NAD+ + 5beta-cholestane-3alpha,7alpha,26-triol ⇌ H+ + NADH + 3alpha,7alpha-dihydroxy-5beta-cholestan-26-al in the cytoplasm. Alcohol Dehydrogenase Bile Acid Biosynthesis, encoded by AYS09_RS02230.